Propanoate metabolism in Gardnerella vaginalis
Subsystem of 2702.474 (emmamglass/bacterialvaginosis_interactions), a genome-scale metabolic model of Gardnerella vaginalis. It holds 4 reactions and 4 genes.
The model file names no subsystems; reactions are grouped by the subsystem or pathway that their identifiers have in BiGG, VMH, KEGG or MetaCyc, so a group may be only a fragment of its pathway.
Gene identifiers with a prefix, such as gva:HMPREF0424_0623, appear to be sequence matches in KEGG and can belong to other species.

1. ATP:propanoate phosphotransferase, EC 2.7.2.1, 2.7.2.15
   Propionate + ATP <=> Propionyl phosphate + ADP  (cytosol)
   Genes: gva:HMPREF0424_0623

2. PTAALT-RXN, EC 2.3.1.-, 2.3.1.222, 2.3.1.8
   Phosphate + Propionyl-CoA <=> CoA + Propionyl phosphate  (cytosol)
   Genes: gva:HMPREF0424_0624

3. 2-Hydroxybutyrate:NAD+ oxidoreductase, EC 1.1.1.27
   2-Hydroxybutyrate + NAD <=> NADH + H+ + 2-Oxobutyrate  (cytosol)
   Genes: gva:HMPREF0424_0663

4. 2-Oxobutanoate formate lyase, EC 2.3.1.-, 2.3.1.54
   CoA + 2-Oxobutyrate <=> Propionyl-CoA + Formate  (cytosol)
   Genes: gva:HMPREF0424_0886